Cardiolipin Biosynthesis CL(i-12:0/a-21:0/i-21:0/18:2(9Z,11Z))[rac] (SMP0424457)

Organism: Mus musculus
Category: Metabolite Pathway / Metabolic

Summary
Cardiolipin (CL) is an important component of the inner mitochondrial membrane where it constitutes about 20% of the total lipid composition. It is essential for the optimal function of numerous enzymes that are involved in mitochondrial energy metabolism (Wikipedia). Cardiolipin biosynthesis occurs mainly in the mitochondria, but there also exists an alternative synthesis route for CDP-diacylglycerol that takes place in the endoplasmic reticulum. This second route may supplement this pathway. All membrane-localized enzymes are coloured dark green in the image. First, dihydroxyacetone phosphate (or glycerone phosphate) from glycolysis is used by the cytosolic enzyme glycerol-3-phosphate dehydrogenase [NAD(+)] to synthesize sn-glycerol 3-phosphate. Second, the mitochondrial outer membrane enzyme glycerol-3-phosphate acyltransferase esterifies an acyl-group to the sn-1 position of sn-glycerol 3-phosphate to form 1-acyl-sn-glycerol 3-phosphate (lysophosphatidic acid or LPA). Third, the enzyme 1-acyl-sn-glycerol-3-phosphate acyltransferase converts LPA into phosphatidic acid (PA or 1,2-diacyl-sn-glycerol 3-phosphate) by esterifying an acyl-group to the sn-2 position of the glycerol backbone. PA is then transferred to the inner mitochondrial membrane to continue cardiolipin synthesis. Fourth, magnesium-dependent phosphatidate cytidylyltransferase catalyzes the conversion of PA into CDP-diacylglycerol. Fifth, CDP-diacylglycerol--glycerol-3-phosphate 3-phosphatidyltransferase synthesizes phosphatidylglycerophosphate (PGP). Sixth, phosphatidylglycerophosphatase and protein-tyrosine phosphatase dephosphorylates PGP to form phosphatidylglycerol (PG). Last, cardiolipin synthase catalyzes the synthesis of cardiolipin by transferring a phosphatidyl group from a second CDP-diacylglycerol to PG. It requires a divalent metal cation cofactor.

Proteins
Glycerol-3-phosphate dehydrogenase [NAD(+)], cytoplasmic (Gpd1, P13707); Glycerol-3-phosphate dehydrogenase [NAD(+)], cytoplasmic (Gpd1, Q5DTS5); 1-Acyl-sn-glycerol-3-phosphate acyltransferase epsilon (Agpat5, Q9D1E8); 1-acyl-sn-glycerol-3-phosphate acyltransferase epsilon (Agpat5, Q8CGN6); Phosphatidate cytidylyltransferase 2 (Cds2, Q99L43); Phosphatidate cytidylyltransferase 2 (Cds2, Q6NSU1); CDP-diacylglycerol--glycerol-3-phosphate 3-phosphatidyltransferase, mitochondrial (Pgs1, Q8BHF7); CDP-diacylglycerol--glycerol-3-phosphate 3-phosphatidyltransferase, mitochondrial (Pgs1, Q8R4R7); Phosphatidylglycerophosphatase and protein-tyrosine phosphatase 1 (Ptpmt1, Q66GT5); Phosphatidylglycerophosphatase and protein-tyrosine phosphatase 1 (Ptpmt1, Q9D622); Glycerol-3-phosphate acyltransferase; Cardiolipin synthase

Genes in the diagram
Gpam, Crls1

Metabolites
Anteisoheneicosanoyl-CoA; CDP-DG(i-12:0/a-21:0); CDP-DG(i-21:0/18:2(9Z,11Z)); Coenzyme A; Cytidine monophosphate; Cytidine triphosphate; Dihydroxyacetone phosphate; Glycerol 3-phosphate; Hydrogen Ion; Isododecanoyl-CoA; LysoPA(i-12:0/0:0); NAD; NADH; PA(i-12:0/a-21:0); PG(16:0/16:0); PGP(i-12:0/a-21:0); Phosphate; Pyrophosphate; Water

Reactions among these elements
1. Dihydroxyacetone phosphate + NADH => Glycerol 3-phosphate + NAD; catalysed by Glycerol-3-phosphate dehydrogenase [NAD(+)], cytoplasmic (Gpd1)
2. Isododecanoyl-CoA + Glycerol 3-phosphate => Coenzyme A + LysoPA(i-12:0/0:0); catalysed by Glycerol-3-phosphate acyltransferase
3. LysoPA(i-12:0/0:0) + Anteisoheneicosanoyl-CoA => PA(i-12:0/a-21:0) + Coenzyme A; catalysed by 1-Acyl-sn-glycerol-3-phosphate acyltransferase epsilon
4. Cytidine triphosphate + PA(i-12:0/a-21:0) => Pyrophosphate + CDP-DG(i-12:0/a-21:0); catalysed by Phosphatidate cytidylyltransferase 2
5. CDP-DG(i-12:0/a-21:0) + Glycerol 3-phosphate => PGP(i-12:0/a-21:0) + Cytidine monophosphate; catalysed by CDP-diacylglycerol--glycerol-3-phosphate 3-phosphatidyltransferase, mitochondrial

References
PMID 3027100, PMID 3755721, PMID 3015943, PMID 1721057, PMID 16682971, PMID 16141072